Pathway: Microbial metabolism in diverse environments - Helicobacter pylori oki102
KEGG pathway hpyb01120
Organism: Helicobacter pylori oki102 (Prokaryotes > Bacteria > Campylobacterota > Helicobacter)
The steps and any description are KEGG's general ones. This genome's genes are matched to them by orthology.
Class: Pathway map

Pentose phosphate pathway, non-oxidative phase, fructose-6P => ribose-5P (module M00007, complete in this genome):
Step 1: D-Fructose 6-phosphate + D-Glyceraldehyde 3-phosphate <=> D-Erythrose 4-phosphate + D-Xylulose 5-phosphate (R01067, EC 2.2.1.1). Catalysed by transketolase: HPOKI102_02095.
Step 2: D-Erythrose 4-phosphate + D-Fructose 6-phosphate <=> Sedoheptulose 7-phosphate + D-Glyceraldehyde 3-phosphate. Sedoheptulose 7-phosphate + D-Glyceraldehyde 3-phosphate <=> D-Erythrose 4-phosphate + D-Fructose 6-phosphate (R08575, EC 2.2.1.2). Catalysed by transaldolase: HPOKI102_07555.
Step 3: Sedoheptulose 7-phosphate + D-Glyceraldehyde 3-phosphate <=> D-Ribose 5-phosphate + D-Xylulose 5-phosphate (R01641, EC 2.2.1.1). Catalysed by transketolase: HPOKI102_02095.
Step 4: D-Xylulose 5-phosphate <=> D-Ribulose 5-phosphate. D-Ribulose 5-phosphate <=> D-Xylulose 5-phosphate (R01529, EC 5.1.3.1). Catalysed by ribulose-phosphate 3-epimerase: HPOKI102_07850.
Step 5: D-Ribulose 5-phosphate <=> D-Ribose 5-phosphate. D-Ribose 5-phosphate <=> D-Ribulose 5-phosphate (R01056, EC 5.3.1.6). Catalysed by ribose 5-phosphate isomerase B: HPOKI102_04145.

Entner-Doudoroff pathway, glucose-6P => glyceraldehyde-3P + pyruvate (module M00008, complete in this genome):
Step 1: beta-D-Glucose 6-phosphate <=> D-Glucono-1,5-lactone 6-phosphate. beta-D-Glucose 6-phosphate + NADP+ <=> D-Glucono-1,5-lactone 6-phosphate + NADPH + H+ (R02736, EC 1.1.1.363, 1.1.1.49). Catalysed by glucose-6-phosphate 1-dehydrogenase: HPOKI102_05780.
Step 2: D-Glucono-1,5-lactone 6-phosphate <=> 6-Phospho-D-gluconate. D-Glucono-1,5-lactone 6-phosphate + H2O <=> 6-Phospho-D-gluconate (R02035, EC 3.1.1.31). Catalysed by 6-phosphogluconolactonase: HPOKI102_05785.
Step 3: 6-Phospho-D-gluconate <=> 2-Dehydro-3-deoxy-6-phospho-D-gluconate. 6-Phospho-D-gluconate <=> 2-Dehydro-3-deoxy-6-phospho-D-gluconate + H2O (R02036, EC 4.2.1.12). Catalysed by phosphogluconate dehydratase: HPOKI102_05775.
Step 4: 2-Dehydro-3-deoxy-6-phospho-D-gluconate <=> D-Glyceraldehyde 3-phosphate + Pyruvate (R05605, EC 4.1.2.14). Catalysed by 2-dehydro-3-deoxyphosphogluconate aldolase / (4S)-4-hydroxy-2-oxoglutarate aldolase: HPOKI102_05770.

Reductive pentose phosphate cycle (Calvin cycle) (module M00165, partly present):
Step 1: CO2 + D-Ribulose 1,5-bisphosphate <=> 3-Phospho-D-glycerate. Reaction R00024. No gene is listed for this step.
Step 2: 3-Phospho-D-glycerate <=> 3-Phospho-D-glyceroyl phosphate. ATP + 3-Phospho-D-glycerate <=> ADP + 3-Phospho-D-glyceroyl phosphate (R01512, EC 2.7.2.3). Catalysed by phosphoglycerate kinase: pgk (HPOKI102_07105).
Step 3: 3-Phospho-D-glyceroyl phosphate <=> D-Glyceraldehyde 3-phosphate. D-Glyceraldehyde 3-phosphate + Orthophosphate + NAD+ <=> 3-Phospho-D-glyceroyl phosphate + NADH + H+ (R01061, EC 1.2.1.12). Catalysed by glyceraldehyde 3-phosphate dehydrogenase (phosphorylating): HPOKI102_04815, HPOKI102_07110.
Step 4: D-Glyceraldehyde 3-phosphate <=> Glycerone phosphate (R01015, EC 5.3.1.1). Catalysed by triosephosphate isomerase (TIM): HPOKI102_01265.
Step 5: D-Glyceraldehyde 3-phosphate + Glycerone phosphate <=> D-Fructose 1,6-bisphosphate. D-Fructose 1,6-bisphosphate <=> Glycerone phosphate + D-Glyceraldehyde 3-phosphate (R01068, EC 4.1.2.13). Catalysed by fructose-bisphosphate aldolase, class II: HPOKI102_01185.
Step 6: D-Fructose 1,6-bisphosphate <=> D-Fructose 6-phosphate. D-Fructose 1,6-bisphosphate + H2O <=> D-Fructose 6-phosphate + Orthophosphate (R00762, EC 3.1.3.11). Catalysed by fructose-1,6-bisphosphatase I: HPOKI102_07855.
Step 7: D-Fructose 6-phosphate + D-Glyceraldehyde 3-phosphate <=> D-Erythrose 4-phosphate + D-Xylulose 5-phosphate. Reaction R01067 (HPOKI102_02095), as in step 1 of module M00007.
Step 8: D-Erythrose 4-phosphate + Glycerone phosphate <=> Sedoheptulose 1,7-bisphosphate. Sedoheptulose 1,7-bisphosphate <=> Glycerone phosphate + D-Erythrose 4-phosphate (R01829, EC 4.1.2.13). Catalysed by fructose-bisphosphate aldolase, class II: HPOKI102_01185.
Step 9: From the product of step 7: D-Erythrose 4-phosphate + D-Fructose 6-phosphate <=> Sedoheptulose 7-phosphate + D-Glyceraldehyde 3-phosphate. Reaction R08575 (HPOKI102_07555), as in step 2 of module M00007.
Step 10: From the product of step 8: Sedoheptulose 1,7-bisphosphate <=> Sedoheptulose 7-phosphate. Reaction R01845. No gene is listed for this step.
Step 11: Sedoheptulose 7-phosphate + D-Glyceraldehyde 3-phosphate <=> D-Ribose 5-phosphate + D-Xylulose 5-phosphate. Reaction R01641 (HPOKI102_02095), as in step 3 of module M00007.
Step 12: D-Ribose 5-phosphate <=> D-Ribulose 5-phosphate. Reaction R01056 (HPOKI102_04145), as in step 5 of module M00007.
Step 13: From the product of step 11: D-Xylulose 5-phosphate <=> D-Ribulose 5-phosphate. Reaction R01529 (HPOKI102_07850), as in step 4 of module M00007.
Step 14: D-Ribulose 5-phosphate <=> D-Ribulose 1,5-bisphosphate. Reaction R01523. No gene is listed for this step.

Pentose phosphate pathway (Pentose phosphate cycle) (module M00004, partly present):
Step 1: beta-D-Glucose 6-phosphate <=> D-Glucono-1,5-lactone 6-phosphate. Reaction R02736 (HPOKI102_05780), as in step 1 of module M00008. Alternatively: beta-D-Glucose 6-phosphate + NAD+ <=> D-Glucono-1,5-lactone 6-phosphate + NADH + H+ (R10907, EC 1.1.1.363). Catalysed by glucose-6-phosphate 1-dehydrogenase: HPOKI102_05780.
Step 2: D-Glucono-1,5-lactone 6-phosphate <=> 6-Phospho-D-gluconate. Reaction R02035 (HPOKI102_05785), as in step 2 of module M00008.
Step 3: 6-Phospho-D-gluconate <=> D-Ribulose 5-phosphate. Reaction R01528 or R10221. No gene is listed for this step.
Step 4: D-Ribulose 5-phosphate <=> D-Xylulose 5-phosphate. Reaction R01529 (HPOKI102_07850), as in step 4 of module M00007.
Step 5: From the product of step 3: D-Ribulose 5-phosphate <=> D-Ribose 5-phosphate. Reaction R01056 (HPOKI102_04145), as in step 5 of module M00007.
Step 6: D-Ribose 5-phosphate + D-Xylulose 5-phosphate <=> Sedoheptulose 7-phosphate + D-Glyceraldehyde 3-phosphate. Reaction R01641 (HPOKI102_02095), as in step 3 of module M00007.
Step 7: Sedoheptulose 7-phosphate + D-Glyceraldehyde 3-phosphate <=> D-Erythrose 4-phosphate + D-Fructose 6-phosphate. Reaction R08575 (HPOKI102_07555), as in step 2 of module M00007.
Step 8: D-Erythrose 4-phosphate + D-Xylulose 5-phosphate <=> D-Fructose 6-phosphate + D-Glyceraldehyde 3-phosphate. Reaction R01067 (HPOKI102_02095), as in step 1 of module M00007.
Step 9: D-Fructose 6-phosphate <=> alpha-D-Glucose 6-phosphate. alpha-D-Glucose 6-phosphate <=> D-Fructose 6-phosphate (R13199, EC 5.3.1.9). Catalysed by glucose-6-phosphate isomerase: HPOKI102_06155.
Step 10: alpha-D-Glucose 6-phosphate <=> beta-D-Glucose 6-phosphate (R02739, EC 5.3.1.9). Catalysed by glucose-6-phosphate isomerase: HPOKI102_06155.

Reductive citrate cycle (Arnon-Buchanan cycle) (module M00173, partly present):
Step 1: Acetyl-CoA <=> Pyruvate. 2 Reduced ferredoxin + Acetyl-CoA + CO2 + 2 H+ <=> 2 Oxidized ferredoxin + Pyruvate + CoA (R01196, EC 1.2.7.1, 1.2.7.11). Catalysed by pyruvate ferredoxin oxidoreductase alpha subunit: porA (HPOKI102_05840); pyruvate ferredoxin oxidoreductase beta subunit: HPOKI102_05845; pyruvate ferredoxin oxidoreductase delta subunit: porD (HPOKI102_05835); pyruvate ferredoxin oxidoreductase gamma subunit: porC (HPOKI102_05830); 2-oxoglutarate/2-oxoacid ferredoxin oxidoreductase subunit alpha: HPOKI102_04065; 2-oxoglutarate/2-oxoacid ferredoxin oxidoreductase subunit beta: HPOKI102_04060. Alternatively: Pyruvate + CoA + Oxidized flavodoxin <=> Acetyl-CoA + CO2 + Reduced flavodoxin (R10866, EC 1.2.8.1). Catalysed by pyruvate synthase (flavodoxin) subunit A: porA; pyruvate synthase (flavodoxin) subunit B: HPOKI102_05845; pyruvate synthase (flavodoxin) subunit C: porC; pyruvate synthase (flavodoxin) subunit D: porD.
Step 2: Pyruvate <=> Phosphoenolpyruvate. ATP + Pyruvate + H2O <=> AMP + Phosphoenolpyruvate + Orthophosphate (R00199, EC 2.7.9.2). Catalysed by pyruvate, water dikinase: HPOKI102_00895.
Step 3: Phosphoenolpyruvate <=> Oxaloacetate. Reaction R00345. No gene is listed for this step.
Step 4: Oxaloacetate <=> (S)-Malate. Reaction R00342. No gene is listed for this step.
Step 5: (S)-Malate <=> Fumarate. (S)-Malate <=> Fumarate + H2O (R01082, EC 4.2.1.2). Catalysed by fumarate hydratase, class II: fumC (HPOKI102_07010).
Step 6: Fumarate <=> Succinate. Quinone + Succinate <=> Hydroquinone + Fumarate (R02164, EC 1.3.5.1). Catalysed by succinate dehydrogenase flavoprotein subunit: HPOKI102_01255; succinate dehydrogenase iron-sulfur subunit: frdB (HPOKI102_01250); succinate dehydrogenase subunit C: HPOKI102_01260.
Step 7: Succinate <=> Succinyl-CoA. Reaction R00405. No gene is listed for this step.
Step 8: Succinyl-CoA <=> 2-Oxoglutarate. 2 Reduced ferredoxin + Succinyl-CoA + CO2 + 2 H+ <=> 2 Oxidized ferredoxin + 2-Oxoglutarate + CoA (R01197, EC 1.2.7.11, 1.2.7.3). Catalysed by 2-oxoglutarate/2-oxoacid ferredoxin oxidoreductase subunit alpha: HPOKI102_04065; 2-oxoglutarate/2-oxoacid ferredoxin oxidoreductase subunit beta: HPOKI102_04060; 2-oxoglutarate ferredoxin oxidoreductase subunit delta: HPOKI102_04070; 2-oxoglutarate ferredoxin oxidoreductase subunit gamma: oorC (HPOKI102_04055).
Step 9: 2-Oxoglutarate <=> Isocitrate. Isocitrate + NADP+ <=> 2-Oxoglutarate + CO2 + NADPH + H+ (R00267, EC 1.1.1.42). Catalysed by isocitrate dehydrogenase: HPOKI102_00160.
Step 10: Isocitrate <=> cis-Aconitate. Isocitrate <=> cis-Aconitate + H2O (R01900, EC 4.2.1.3). Catalysed by aconitate hydratase 2 / 2-methylisocitrate dehydratase: HPOKI102_03145.
Step 11: cis-Aconitate <=> Citrate. Citrate <=> cis-Aconitate + H2O (R01325, EC 4.2.1.3). Catalysed by aconitate hydratase 2 / 2-methylisocitrate dehydratase: HPOKI102_03145.
Step 12: Citrate <=> (3S)-Citryl-CoA. Reaction R01322. No gene is listed for this step.
Step 13: (3S)-Citryl-CoA <=> Oxaloacetate + Acetyl-CoA. Reaction R00354. No gene is listed for this step.

Further reactions:
  Acetyl-CoA <=> Malonyl-CoA. ATP + Acetyl-CoA + HCO3- <=> ADP + Orthophosphate + Malonyl-CoA (R00742, EC 6.4.1.2). Catalysed by acetyl-CoA carboxylase carboxyl transferase subunit alpha: HPOKI102_04225; acetyl-CoA carboxylase carboxyl transferase subunit beta: HPOKI102_04975; acetyl-CoA carboxylase biotin carboxyl carrier protein: HPOKI102_05680.
  Acetoacetyl-CoA <=> Acetyl-CoA. 2 Acetyl-CoA <=> CoA + Acetoacetyl-CoA (R00238, EC 2.3.1.9). Catalysed by acetyl-CoA C-acetyltransferase: HPOKI102_03580.
  2-Hydroxymuconate <=> gamma-Oxalocrotonate (R03966, EC 5.3.2.6). Catalysed by 4-oxalocrotonate tautomerase: HPOKI102_04830.
  2-Hydroxy-5-methyl-cis,cis-muconate <=> 2-Oxo-5-methyl-cis-muconate (R05389, EC 5.3.2.6). Catalysed by 4-oxalocrotonate tautomerase: HPOKI102_04830.
  Oxaloacetate + Acetyl-CoA <=> Citrate. Citrate + CoA <=> Acetyl-CoA + H2O + Oxaloacetate (R00351, EC 2.3.3.1). Catalysed by citrate synthase: gltA (HPOKI102_00155).
  Isocitrate <=> Oxalosuccinate. Isocitrate + NADP+ <=> Oxalosuccinate + NADPH + H+ (R01899, EC 1.1.1.42). Catalysed by isocitrate dehydrogenase: HPOKI102_00160.
  Oxalosuccinate <=> 2-Oxoglutarate. Oxalosuccinate <=> 2-Oxoglutarate + CO2 (R00268, EC 1.1.1.42). Catalysed by isocitrate dehydrogenase: HPOKI102_00160.
  2-Oxoglutarate <=> L-Glutamate. L-Glutamate + NADP+ + H2O <=> 2-Oxoglutarate + Ammonia + NADPH + H+ (R00248, EC 1.4.1.4). Catalysed by glutamate dehydrogenase (NADP+): HPOKI102_05635.
  Glycine <=> L-Serine. 5,10-Methylenetetrahydrofolate + Glycine + H2O <=> Tetrahydrofolate + L-Serine (R00945, EC 2.1.2.1). Catalysed by glycine hydroxymethyltransferase: HPOKI102_01225.
  2-Phospho-D-glycerate <=> Phosphoenolpyruvate. 2-Phospho-D-glycerate <=> Phosphoenolpyruvate + H2O (R00658, EC 4.2.1.11). Catalysed by enolase 1/2/3: eno (HPOKI102_01070).
  Acetate <=> Acetyl-CoA. ATP + Acetate + CoA <=> AMP + Diphosphate + Acetyl-CoA (R00235, EC 6.2.1.1). Catalysed by acetyl-CoA synthetase: HPOKI102_02315.
  10-Formyltetrahydrofolate <=> 5,10-Methenyltetrahydrofolate. 5,10-Methenyltetrahydrofolate + H2O <=> 10-Formyltetrahydrofolate + H+ (R01655, EC 3.5.4.9). Catalysed by methylenetetrahydrofolate dehydrogenase (NADP+) / methenyltetrahydrofolate cyclohydrolase: HPOKI102_04130.
  5,10-Methenyltetrahydrofolate <=> 5,10-Methylenetetrahydrofolate. 5,10-Methylenetetrahydrofolate + NADP+ <=> 5,10-Methenyltetrahydrofolate + NADPH (R01220, EC 1.5.1.5). Catalysed by methylenetetrahydrofolate dehydrogenase (NADP+) / methenyltetrahydrofolate cyclohydrolase: HPOKI102_04130.
  L-Aspartate <=> 4-Phospho-L-aspartate. ATP + L-Aspartate <=> ADP + 4-Phospho-L-aspartate (R00480, EC 2.7.2.4). Catalysed by aspartate kinase: HPOKI102_06520.
  4-Phospho-L-aspartate <=> L-Aspartate 4-semialdehyde. L-Aspartate 4-semialdehyde + Orthophosphate + NADP+ <=> 4-Phospho-L-aspartate + NADPH + H+ (R02291, EC 1.2.1.11). Catalysed by aspartate-semialdehyde dehydrogenase: HPOKI102_06275.
  (Z)-But-2-ene-1,2,3-tricarboxylate <=> (2S,3R)-3-Hydroxybutane-1,2,3-tricarboxylate. (2S,3R)-3-Hydroxybutane-1,2,3-tricarboxylate <=> (Z)-But-2-ene-1,2,3-tricarboxylate + H2O (R04425, EC 4.2.1.99). Catalysed by aconitate hydratase 2 / 2-methylisocitrate dehydratase: HPOKI102_03145.
  (S)-Malate <=> Oxaloacetate. (S)-Malate + Quinone <=> Oxaloacetate + Hydroquinone (R00361, EC 1.1.5.4). Catalysed by malate dehydrogenase (quinone): HPOKI102_00715.
  Glycolate <=> Glyoxylate. Glycolate + Oxygen <=> Glyoxylate + Hydrogen peroxide (R00475, EC 1.1.3.15). Catalysed by glycolate dehydrogenase FAD-linked subunit: HPOKI102_04485.
  Glycolate <=> Glyoxylate. Glycolate + Acceptor <=> Glyoxylate + Reduced acceptor (R00476, EC 1.1.99.14). Catalysed by glycolate dehydrogenase FAD-linked subunit: HPOKI102_04485.
  L-Glutamate <=> L-Glutamyl-tRNA(Glu). tRNA(Glu) + L-Glutamate + ATP <=> L-Glutamyl-tRNA(Glu) + Diphosphate + AMP (R05578, EC 6.1.1.17). Catalysed by glutamyl-tRNA synthetase: HPOKI102_02570.
  L-Glutamyl-tRNA(Glu) <=> (S)-4-Amino-5-oxopentanoate. L-Glutamyl-tRNA(Glu) + NADPH + H+ <=> (S)-4-Amino-5-oxopentanoate + tRNA(Glu) + NADP+ (R04109, EC 1.2.1.70). Catalysed by glutamyl-tRNA reductase: HPOKI102_01500.
  (S)-4-Amino-5-oxopentanoate <=> 5-Aminolevulinate. 5-Aminolevulinate <=> (S)-4-Amino-5-oxopentanoate (R02272, EC 5.4.3.8). Catalysed by glutamate-1-semialdehyde 2,1-aminomutase: HPOKI102_01835.
  5-Aminolevulinate <=> Porphobilinogen. 2 5-Aminolevulinate <=> Porphobilinogen + 2 H2O (R00036, EC 4.2.1.24). Catalysed by porphobilinogen synthase: HPOKI102_01120.
  Porphobilinogen <=> Hydroxymethylbilane. 4 Porphobilinogen + H2O <=> Hydroxymethylbilane + 4 Ammonia (R00084, EC 2.5.1.61). Catalysed by hydroxymethylbilane synthase: HPOKI102_01490.
  Hydroxymethylbilane <=> Uroporphyrinogen III. Hydroxymethylbilane <=> Uroporphyrinogen III + H2O (R03165, EC 4.2.1.75). Catalysed by uroporphyrinogen-III synthase: HPOKI102_06495.
  3-Phospho-D-glycerate <=> 3-Phosphonooxypyruvate. 3-Phospho-D-glycerate + NAD+ <=> 3-Phosphonooxypyruvate + NADH + H+ (R01513, EC 1.1.1.95). Catalysed by D-3-phosphoglycerate dehydrogenase / 2-oxoglutarate reductase: HPOKI102_05550.
  D-Ribose 5-phosphate <=> 5-Phospho-alpha-D-ribose 1-diphosphate. ATP + D-Ribose 5-phosphate <=> AMP + 5-Phospho-alpha-D-ribose 1-diphosphate (R01049, EC 2.7.6.1). Catalysed by ribose-phosphate pyrophosphokinase: HPOKI102_03345.
  L-Serine <=> O-Acetyl-L-serine. L-Serine + Acetyl-CoA <=> O-Acetyl-L-serine + CoA (R00586, EC 2.3.1.30). Catalysed by serine O-acetyltransferase: HPOKI102_06410.
  Hydrogen sulfide + O-Acetyl-L-serine <=> Acetate + L-Cysteine. O-Acetyl-L-serine + Hydrogen sulfide <=> L-Cysteine + Acetate (R00897, EC 2.5.1.47). Catalysed by cysteine synthase: HPOKI102_00835.
  L-Serine <=> 5,10-Methylenetetrahydromethanopterin. L-Serine + 5,6,7,8-Tetrahydromethanopterin <=> 5,10-Methylenetetrahydromethanopterin + Glycine + H2O (R09099, EC 2.1.2.1). Catalysed by glycine hydroxymethyltransferase: HPOKI102_01225.
  2-Phospho-D-glycerate <=> 3-Phospho-D-glycerate (R01518, EC 5.4.2.12). Catalysed by 2,3-bisphosphoglycerate-independent phosphoglycerate mutase: HPOKI102_05085.
  alpha-D-Glucose 6-phosphate <=> beta-D-Fructose 6-phosphate (R02740, EC 5.3.1.9). Catalysed by glucose-6-phosphate isomerase: HPOKI102_06155.
  4-Hydroxybenzoate <=> Phenol. 4-Hydroxybenzoate <=> Phenol + CO2 (R01238, EC 4.1.1.61). Catalysed by flavin prenyltransferase: HPOKI102_07460.
  L-Aspartate 4-semialdehyde <=> (2S,4S)-4-Hydroxy-2,3,4,5-tetrahydrodipicolinate. L-Aspartate 4-semialdehyde + Pyruvate <=> (2S,4S)-4-Hydroxy-2,3,4,5-tetrahydrodipicolinate + H2O (R10147, EC 4.3.3.7). Catalysed by 4-hydroxy-tetrahydrodipicolinate synthase: HPOKI102_02475.
  Urea <=> HCO3- + Ammonia. Urea + 2 H2O <=> HCO3- + 2 Ammonia (R13420, EC 3.5.1.5). Catalysed by urease subunit alpha: HPOKI102_00625; urease subunit gamma/beta: HPOKI102_00630.
  Ammonia <=> L-Glutamine. ATP + L-Glutamate + Ammonia <=> ADP + Orthophosphate + L-Glutamine (R00253, EC 6.3.1.2). Catalysed by glutamine synthetase: glnA (HPOKI102_04465).
  Acrylic acid <=> Acrylamide. Acrylic acid + Ammonia <=> Acrylamide + H2O (R05551, EC 3.5.1.4). Catalysed by amidase: amiE (HPOKI102_01775).
  D-Glucose 1-phosphate <=> UDP-glucose. UTP + D-Glucose 1-phosphate <=> Diphosphate + UDP-glucose (R00289, EC 2.7.7.9). Catalysed by UTP--glucose-1-phosphate uridylyltransferase: HPOKI102_03780.
  O-Phospho-L-serine <=> L-Serine. O-Phospho-L-serine + H2O <=> L-Serine + Orthophosphate (R00582, EC 3.1.3.3). Catalysed by phosphoserine phosphatase: HPOKI102_03750.
  Ethanol <=> Acetaldehyde. Ethanol + NADP+ <=> Acetaldehyde + NADPH + H+ (R00746, EC 1.1.1.2). Catalysed by alcohol dehydrogenase (NADP+): HPOKI102_05795.
  D-Fructose 1-phosphate <=> Glycerone phosphate. D-Fructose 1-phosphate <=> Glycerone phosphate + D-Glyceraldehyde (R02568, EC 4.1.2.13). Catalysed by fructose-bisphosphate aldolase, class II: HPOKI102_01185.
  beta-D-Glucose <=> beta-D-Glucose 6-phosphate. ATP + beta-D-Glucose <=> ADP + beta-D-Glucose 6-phosphate (R01600, EC 2.7.1.2). Catalysed by glucokinase: HPOKI102_05790.
  alpha-D-Glucose <=> alpha-D-Glucose 6-phosphate. ATP + alpha-D-Glucose <=> ADP + alpha-D-Glucose 6-phosphate (R01786, EC 2.7.1.2). Catalysed by glucokinase: HPOKI102_05790.
  D-Glucose 1-phosphate <=> alpha-D-Glucose 6-phosphate (R00959, EC 5.4.2.2). Catalysed by phosphomannomutase / phosphoglucomutase: HPOKI102_06760.
  L-Homoserine <=> O-Phospho-L-homoserine. ATP + L-Homoserine <=> ADP + O-Phospho-L-homoserine (R01771, EC 2.7.1.39). Catalysed by homoserine kinase: HPOKI102_02290.
  O-Phospho-L-homoserine <=> L-Threonine. O-Phospho-L-homoserine + H2O <=> L-Threonine + Orthophosphate (R01466, EC 4.2.3.1). Catalysed by threonine synthase: HPOKI102_00780.
  L-Homoserine <=> L-Aspartate 4-semialdehyde. L-Homoserine + NAD+ <=> L-Aspartate 4-semialdehyde + NADH + H+ (R01773, EC 1.1.1.3). Catalysed by homoserine dehydrogenase: HPOKI102_02930.
  L-Homoserine <=> L-Aspartate 4-semialdehyde. L-Homoserine + NADP+ <=> L-Aspartate 4-semialdehyde + NADPH + H+ (R01775, EC 1.1.1.3). Catalysed by homoserine dehydrogenase: HPOKI102_02930.
  N-Succinyl-LL-2,6-diaminoheptanedioate <=> LL-2,6-Diaminoheptanedioate. N-Succinyl-LL-2,6-diaminoheptanedioate + H2O <=> Succinate + LL-2,6-Diaminoheptanedioate (R02734, EC 3.5.1.18). Catalysed by succinyl-diaminopimelate desuccinylase: HPOKI102_01370.
  LL-2,6-Diaminoheptanedioate <=> meso-2,6-Diaminoheptanedioate (R02735, EC 5.1.1.7). Catalysed by diaminopimelate epimerase: HPOKI102_04185.
  meso-2,6-Diaminoheptanedioate <=> L-Lysine. meso-2,6-Diaminoheptanedioate <=> L-Lysine + CO2 (R00451, EC 4.1.1.20). Catalysed by diaminopimelate decarboxylase: HPOKI102_01755.
  L-Fuculose 1-phosphate <=> (S)-Lactaldehyde + Glycerone phosphate. L-Fuculose 1-phosphate <=> Glycerone phosphate + (S)-Lactaldehyde (R02262, EC 4.1.2.17). Catalysed by L-fuculose-phosphate aldolase: HPOKI102_00860.
  D-Allose 6-phosphate <=> D-Allulose 6-phosphate (R09030, EC 5.3.1.6). Catalysed by ribose 5-phosphate isomerase B: HPOKI102_04145.
  2,3,4,5-Tetrahydrodipicolinate <=> (2S,4S)-4-Hydroxy-2,3,4,5-tetrahydrodipicolinate. 2,3,4,5-Tetrahydrodipicolinate + NAD+ + H2O <=> (2S,4S)-4-Hydroxy-2,3,4,5-tetrahydrodipicolinate + NADH + H+ (R04198, EC 1.17.1.8). Catalysed by 4-hydroxy-tetrahydrodipicolinate reductase: HPOKI102_04480.
  2,3,4,5-Tetrahydrodipicolinate <=> (2S,4S)-4-Hydroxy-2,3,4,5-tetrahydrodipicolinate. 2,3,4,5-Tetrahydrodipicolinate + NADP+ + H2O <=> (2S,4S)-4-Hydroxy-2,3,4,5-tetrahydrodipicolinate + NADPH + H+ (R04199, EC 1.17.1.8). Catalysed by 4-hydroxy-tetrahydrodipicolinate reductase: HPOKI102_04480.
  2,3,4,5-Tetrahydrodipicolinate <=> N-Succinyl-2-L-amino-6-oxoheptanedioate. Succinyl-CoA + 2,3,4,5-Tetrahydrodipicolinate + H2O <=> CoA + N-Succinyl-2-L-amino-6-oxoheptanedioate (R04365, EC 2.3.1.117). Catalysed by 2,3,4,5-tetrahydropyridine-2,6-dicarboxylate N-succinyltransferase: HPOKI102_03885.
  2-Phenylacetamide <=> Phenylacetic acid. 2-Phenylacetamide + H2O <=> Phenylacetic acid + Ammonia (R02540, EC 3.5.1.4). Catalysed by amidase: amiE.
  Benzamide <=> Benzoate. Benzamide + H2O <=> Benzoate + Ammonia (R05590, EC 3.5.1.4). Catalysed by amidase: amiE.
  2,4-Diamino-6-nitrotoluene <=> 2,4-Diamino-6-hydroxylaminotoluene (R08034, EC 1.2.7.1). Catalysed by pyruvate ferredoxin oxidoreductase alpha subunit: porA; pyruvate ferredoxin oxidoreductase beta subunit: HPOKI102_05845; pyruvate ferredoxin oxidoreductase delta subunit: porD; pyruvate ferredoxin oxidoreductase gamma subunit: porC.

Modules complete in this genome:
  Pentose phosphate pathway, non-oxidative phase, fructose-6P => ribose-5P (M00007)
  Entner-Doudoroff pathway, glucose-6P => glyceraldehyde-3P + pyruvate (M00008)
